Organism: Saccharomyces cerevisiae
Category: Metabolic

Reactions:
1. Hydrogen Ion + Glycerone phosphate + NADPH => NADP + Glycerol 3-phosphate
2. (2E)-Hexadecenoyl-CoA + Glycerol 3-phosphate => Coenzyme A + 1-palmitoylglycerol 3-phosphate; catalysed by Glycerol-3-phosphate O-acyltransferase (GPT2, SCT1)
3. Palmityl-CoA + 1-palmitoylglycerol 3-phosphate => Coenzyme A + PA(12:0/15:1(11Z)); catalysed by oleoyl-CoA: lysophosphatidate acyltransferase (LOA1, ALE1, TGL4, SLC1, TGL5)
4. Transport: PA(12:0/15:1(11Z)) [Mitochondrial Outer Membrane] => PA(12:0/15:1(11Z)) [Inner Membrane]; transporter: Ups1/Mdm35p heterodimer (UPS1, MDM35)
5. Transport: PA(12:0/15:1(11Z)) [Endoplasmic Reticulum] => PA(12:0/15:1(11Z)) [Mitochondrial Outer Membrane]; transporter: ERMES COMPLEX (MMM1, MDM12, MDM10, MDM34)
6. Cytidine triphosphate + Hydrogen Ion + PA(12:0/15:1(11Z)) => CDP-DG(12:0/15:1(11Z)) + Pyrophosphate; catalysed by Phosphatidate cytidylyltransferase (CDS1, TAM41); EC 2.7.7.41
7. CDP-DG(12:0/15:1(11Z)) + Glycerol 3-phosphate => Cytidine monophosphate + PGP(16:0/16:0) + Hydrogen Ion; catalysed by CDP-diacylglycerol--glycerol-3-phosphate 3-phosphatidyltransferase (PGS1); EC 2.7.8.5
8. Water + PGP(16:0/16:0) => PG(16:0/16:0) + Phosphate; catalysed by Phosphatidylglycerophosphatase GEP4, mitochondrial (GEP4); EC 3.1.3.27
9. PG(16:0/16:0) + CDP-DG(15:1(9Z)/28:1(11Z)) => Cytidine monophosphate + Hydrogen Ion + CL(12:0/15:1(11Z)/15:1(9Z)/28:1(11Z)); catalysed by Cardiolipin synthase (CMP-forming) (CRD1); EC 2.7.8.41
10. CL(12:0/15:1(11Z)/15:1(9Z)/28:1(11Z)) => CL(12:0/15:1(11Z)/15:1(9Z)/28:1(11Z)) (the change is not specified)
11. CL(12:0/15:1(11Z)/15:1(9Z)/28:1(11Z)) => 1-MLCL(0:0/16:0/16:0/16:0); catalysed by lipase Cldp1 (CENPK1137D_3078)
12. 1-MLCL(0:0/16:0/16:0/16:0) => 2-MLCL(16:0/16:0/16:0/0:0)
13. 2-MLCL(16:0/16:0/16:0/0:0) => 2-MLCL(16:0/16:0/16:0/0:0) (the change is not specified)
14. 2-MLCL(16:0/16:0/16:0/0:0) => CL(12:0/15:1(11Z)/15:1(9Z)/28:1(11Z)); catalysed by transacylase Taz1p (CENPK1137D_1833)

Proteins:
Glycerol-3-phosphate O-acyltransferase 2 (GPT2, P36148); Glycerol-3-phosphate O-acyltransferase 1 (SCT1, P32784); acyl-CoA:lyso-phospholipid acyltransferase (ALE1, Q08548); Probable 1-acyl-sn-glycerol-3-phosphate acyltransferase (SLC1, P33333); Lipase 4 (TGL4, P36165); Lysophosphatidic acid:oleoyl-CoA acyltransferase 1 (LOA1, Q06508); Lipase 5 (TGL5, Q12043); CDP-diacylglycerol--glycerol-3-phosphate 3-phosphatidyltransferase (PGS1, P25578); Phosphatidate cytidylyltransferase, mitochondrial (TAM41, P53230); Phosphatidylglycerophosphatase GEP4, mitochondrial (GEP4, P38812); Protein UPS1, mitochondrial (UPS1, Q05776); Mitochondrial distribution and morphology protein 34 (MDM34, P53083); Phosphatidate cytidylyltransferase (CDS1, P38221); Mitochondrial distribution and morphology protein 35 (MDM35, O60200); Maintenance of mitochondrial morphology protein 1 (MMM1, P41800); Mitochondrial distribution and morphology protein 10 (MDM10, P18409); Mitochondrial distribution and morphology protein 12 (MDM12, Q92328); Cardiolipin synthase (CMP-forming) (CRD1, Q07560); lipase Cldp1 (CENPK1137D_3078, N1P9W4); transacylase Taz1p (CENPK1137D_1833, N1NWI7)

Metabolites:
(2E)-Hexadecenoyl-CoA; 1-MLCL(0:0/16:0/16:0/16:0); 1-palmitoylglycerol 3-phosphate; 2-MLCL(16:0/16:0/16:0/0:0); CDP-DG(12:0/15:1(11Z)); CDP-DG(15:1(9Z)/28:1(11Z)); CL(12:0/15:1(11Z)/15:1(9Z)/28:1(11Z)); Coenzyme A; Cytidine monophosphate; Cytidine triphosphate; Glycerol 3-phosphate; Glycerone phosphate; Hydrogen Ion; NADP; NADPH; PA(12:0/15:1(11Z)); PG(16:0/16:0); PGP(16:0/16:0); Palmityl-CoA; Phosphate; Pyrophosphate; Water

Description:
The biosynthesis of cardiolipin (CL) begins in the endoplasmic reticulum. Glycerone phosphate interacts with an NADPH resulting in the release of NADP and glycerol 3-phosphate. Glycerol 3-phosphate reacts with glycerol-3-phosphate O-acyltransferase resulting in the release of 1-acyl-sn-glycerol 3-phosphate (lysophosphatidic acid or LysoPA). The resulting compound reacts with an acyl-CoA via lysophosphatidate acyltransferase, resulting in the release of a phosphatidic acid (PA or 1,2-diacyl-sn-glycerol 3-phosphate). Phosphatidic acid is transported to the mitochondrial outer membrane. Once in, it gets transported into the mitochondrial inner membrane. The phosphatidic acid reacts with cytidine triphosphate through a phosphatidate cytidyltransferase resulting in the release of a CDP-diacylglycerol (CDP-DG). The resulting compound reacts with a glycerol 3-phosphate through a CDP-diacylglycerol-glycerol-3-phosphate 3-phosphatidyltransferase resulting in the release of cytidine monophosphate and phosphatidylglycerophosphate (PGP). PGP reacts with phosphatidylglycerophosphatase GEP4 resulting in the release of phosphatidylglycerol (PG). PG reacts with a CDP-DG through a cardiolipin synthase resulting in the release of CL and cytidine monophosphate. Cardiolipin remodelling begins with the removal of an acyl chain to form 1-monolysocardiolipin (1-MLCL) via the lipase Cld1p. This is followed by the enzyme Taz1p transferring an acyl chain from a phospholipid (e.g. phosphatidylcholine) to reform cardiolipin.

Pathway: Cardiolipin Biosynthesis CL(12:0/15:1(11Z)/15:1(9Z)/28:1(11Z)) (SMP0006169, PW006967)